One subsystem of Gut microbiome atlas model msp_0212, a genome-scale metabolic model of Dialister invisus (metagenomic species pangenome msp_0212): 61 reactions.
The model file names no subsystems; reactions are grouped by the subsystem or pathway that their identifiers have in BiGG, VMH, KEGG or MetaCyc, so a group may be only a fragment of its pathway.

1. ATP phosphohydrolase (protein-secreting), EC 3.6.1.3, 3.6.1.5, 3.6.1.8, 3.6.1.15, 3.6.3.1, 3.6.3.2, 3.6.3.3, 3.6.3.4, 3.6.3.5, 3.6.3.6, 3.6.3.7, 3.6.3.8, 3.6.3.9, 3.6.3.10, 3.6.3.11, 3.6.3.12, 3.6.3.14, 3.6.3.15, 3.6.3.16, 3.6.3.17, 3.6.3.18, 3.6.3.19, 3.6.3.20, 3.6.3.21, 3.6.3.22, 3.6.3.23, 3.6.3.24, 3.6.3.25, 3.6.3.26, 3.6.3.27, 3.6.3.28, 3.6.3.29, 3.6.3.30, 3.6.3.31, 3.6.3.32, 3.6.3.33, 3.6.3.34, 3.6.3.35, 3.6.3.36, 3.6.3.37, 3.6.3.38, 3.6.3.39, 3.6.3.40, 3.6.3.41, 3.6.3.42, 3.6.3.43, 3.6.3.44, 3.6.3.46, 3.6.3.47, 3.6.3.48, 3.6.3.49, 3.6.3.50, 3.6.3.51, 3.6.3.52, 3.6.3.53, 3.6.4.1, 3.6.4.2, 3.6.4.3, 3.6.4.4, 3.6.4.5, 3.6.4.6, 3.6.4.7, 3.6.4.8, 3.6.4.9, 3.6.4.10, 3.6.4.11, 3.6.1.-
   H2O + ATP → ADP + Phosphate + H+  (cytosol)

2. ATP pyrophosphate-lyase (cyclizing), EC 4.6.1.1
   ATP → PPi + cAMP  (cytosol)

3. Adenosine 3',5'-phosphate 5'-nucleotidohydrolase, EC 3.1.4.17
   H2O + cAMP → AMP  (cytosol)

4. ATP:AMP phosphotransferase, EC 2.7.4.3
   ATP + AMP ⇌ 2 ADP  (cytosol)

5. AMP phosphoribohydrolase, EC 3.2.2.4
   H2O + AMP ⇌ ribose-5-phosphate + Adenine  (cytosol)

6. AMP:pyrophosphate phosphoribosyltransferase, EC 2.4.2.7, 2.4.2.8
   PRPP + Adenine → PPi + AMP  (cytosol)

7. Adenosine ribohydrolase, EC 3.2.2.1, 3.2.2.7, 3.2.2.8
   H2O + Adenosine ⇌ D-Ribose + Adenine  (cytosol)

8. Guanosine ribohydrolase, EC 3.2.2.1, 3.2.2.8
   H2O + Guanosine ⇌ D-Ribose + Guanine  (cytosol)

9. Inosine ribohydrolase, EC 3.2.2.1, 3.2.2.2, 3.2.2.8
   H2O + Inosine ⇌ D-Ribose + HYXN  (cytosol)

10. Xanthosine ribohydrolase, EC 3.2.2.1, 3.2.2.8
   H2O + Xanthosine ⇌ D-Ribose + XAN  (cytosol)

11. XMP:pyrophosphate phosphoribosyltransferase, EC 2.4.2.22, 2.4.2.8
   PRPP + XAN → PPi + XMP  (cytosol)

12. IMP:NAD+ oxidoreductase, EC 1.1.1.205
   H2O + NAD + IMP ⇌ NADH + H+ + XMP  (cytosol)

13. Xanthosine-5'-phosphate:ammonia ligase (AMP-forming), EC 6.3.4.1, 6.3.5.2
   ATP + NH3 + XMP ⇌ PPi + AMP + H+ + GMP  (cytosol)

14. ATP:(d)GMP phosphotransferase, EC 2.7.4.8
   ATP + GMP ⇌ ADP + GDP  (cytosol)

15. Guanosine 5'-monophosphate phosphohydrolase, EC 3.1.3.5, 3.1.3.5
   H2O + GMP → Phosphate + H+ + Guanosine  (cytosol)

16. guanosine:orthophosphate ribosyltransferase, EC 2.4.2.1, 2.4.2.15
   Phosphate + H+ + Guanosine ⇌ Guanine + Ribose 1-phosphate  (cytosol)

17. GMP:pyrophosphate phosphoribosyltransferase, EC 2.4.2.7, 2.4.2.8, 2.4.2.22
   PRPP + Guanine → PPi + GMP  (cytosol)

18. Deoxyguanosine:orthophosphate ribosyltransferase, EC 2.4.2.1, 2.4.2.4
   Phosphate + H+ + Deoxyguanosine ⇌ Guanine + deoxyribose-1-phosphate  (cytosol)

19. Deoxyadenosine:orthophosphate ribosyltransferase, EC 2.4.2.1, 2.4.2.4
   Phosphate + H+ + Deoxyadenosine ⇌ Adenine + deoxyribose-1-phosphate  (cytosol)

20. Adenosine:orthophosphate ribosyltransferase, EC 2.4.2.1
   Phosphate + H+ + Adenosine ⇌ Adenine + Ribose 1-phosphate  (cytosol)

21. inosine:orthophosphate ribosyltransferase, EC 2.4.2.1, 2.4.2.15
   Phosphate + H+ + Inosine ⇌ HYXN + Ribose 1-phosphate  (cytosol)

22. IMP:pyrophosphate phosphoribosyltransferase, EC 2.4.2.8
   PRPP + HYXN → PPi + IMP  (cytosol)

23. Inosine 5'-monophosphate phosphohydrolase, EC 3.1.3.5, 3.1.3.5
   H2O + IMP → Phosphate + H+ + Inosine  (cytosol)

24. IMP 1,2-hydrolase (decyclizing), EC 3.5.4.10
   H2O + IMP ⇌ FAICAR  (cytosol)

25. IMP:L-aspartate ligase (GDP-forming), EC 6.3.4.4
   GTP + L-Aspartate + IMP ⇌ Phosphate + GDP + 2 H+ + Adenylosuccinate  (cytosol)

26. N6-(1,2-Dicarboxyethyl)AMP AMP-lyase, EC 4.3.2.2
   Adenylosuccinate ⇌ AMP + Fumarate  (cytosol)

27. 1-(5'-Phosphoribosyl)-5-amino-4-(N-succinocarboxamide)-imidazole, EC 4.3.2.2
   SAICAR ⇌ Fumarate + AICAR  (cytosol)

28. 10-Formyltetrahydrofolate:5'-phosphoribosyl-5-amino-4-, EC 2.1.2.3
   10-Formyltetrahydrofolate + AICAR → Tetrahydrofolate + FAICAR  (cytosol)

29. Deoxyinosine:orthophosphate ribosyltransferase, EC 2.4.2.1, 2.4.2.4
   Phosphate + H+ + Deoxyinosine ⇌ HYXN + deoxyribose-1-phosphate  (cytosol)

30. Xanthosine:orthophosphate ribosyltransferase, EC 2.4.2.1
   Phosphate + H+ + Xanthosine ⇌ XAN + Ribose 1-phosphate  (cytosol)

31. Xanthosine-5'-phosphate:L-glutamine amido-ligase (AMP-forming), EC 6.3.5.2
   H2O + ATP + L-Glutamine + XMP → PPi + AMP + L-Glutamate + H+ + GMP  (cytosol)

32. Xanthosine 5'-phosphate phosphohydrolase, EC 3.1.3.5, 3.1.3.5
   H2O + XMP → Phosphate + H+ + Xanthosine  (cytosol)

33. Adenosine 5'-monophosphate phosphohydrolase, EC 3.1.3.5, 3.1.3.5
   H2O + AMP → Phosphate + H+ + Adenosine  (cytosol)

34. ATP:nucleoside-diphosphate phosphatransferase, EC 2.7.4.6
   ATP + GDP ⇌ ADP + GTP  (cytosol)

35. ATP:nucleoside-diphosphate phosphatransferase, EC 2.7.4.6
   ATP + NDP ⇌ ADP + NTP  (cytosol)

36. Guanosine 5'-triphosphate pyrophosphohydrolase, EC 3.6.1.8, 3.6.1.19
   H2O + GTP → PPi + GMP  (cytosol)

37. ATP:GTP 3'-pyrophosphotransferase, EC 2.7.6.5
   ATP + GTP → AMP + Guanosine 5'-triphosphate,3'-diphosphate  (cytosol)

38. Guanosine 3'-diphosphate 5'-triphosphate 5'-phosphohydrolase, EC 3.6.1.11, 3.6.1.40
   H2O + Guanosine 5'-triphosphate,3'-diphosphate → Phosphate + H+ + Guanosine 3',5'-bis(diphosphate)  (cytosol)

39. GTP pyrophosphate-lyase (cyclizing), EC 4.6.1.1, 4.6.1.2
   GTP → PPi + cGMP  (cytosol)

40. ATP:nucleoside-diphosphate phosphatransferase, EC 2.7.4.6
   ATP + IDP ⇌ ADP + ITP  (cytosol)

41. Inosine 5'-triphosphate pyrophosphohydrolase, EC 3.6.1.8, 3.6.1.19
   H2O + ITP → PPi + IMP  (cytosol)

42. ADPribose ribophosphohydrolase, EC 3.6.1.13
   H2O + ADPribose → AMP + ribose-5-phosphate  (cytosol)

43. 5-Phosphoribosylamine:pyrophosphate phosphoribosyltransferase, EC 2.4.2.14
   H2O + L-Glutamine + PRPP → PPi + L-Glutamate + 5-Phosphoribosylamine  (cytosol)

44. 5-Phospho-D-ribosylamine:glycine ligase (ADP-forming), EC 6.3.4.13
   ATP + Glycine + 5-Phosphoribosylamine → ADP + Phosphate + H+ + GAR  (cytosol)

45. 10-Formyltetrahydrofolate:5'-phosphoribosylglycinamide, EC 2.1.2.2
   10-Formyltetrahydrofolate + GAR → H+ + Tetrahydrofolate + N-Formyl-GAR  (cytosol)

46. 5'-Phosphoribosylformylglycinamide:L-glutamine amido-ligase, EC 6.3.5.3
   H2O + ATP + L-Glutamine + N-Formyl-GAR → ADP + Phosphate + L-Glutamate + H+ + 5'-Phosphoribosylformylglycinamidine  (cytosol)

47. 2-(Formamido)-N1-(5-phosphoribosyl)acetamidine cyclo-ligase, EC 6.3.3.1
   ATP + 5'-Phosphoribosylformylglycinamidine ⇌ ADP + Phosphate + H+ + AIR  (cytosol)

48. XTP pyrophosphohydrolase, EC 3.6.1.19
   H2O + XTP → PPi + XMP  (cytosol)

49. ATP:nucleoside-diphosphate phosphatransferase, EC 2.7.4.6
   ATP + dIDP ⇌ ADP + dITP  (cytosol)

50. 2'-Deoxyinosine-5'-triphosphate pyrophosphohydrolase, EC 3.6.1.19
   H2O + dITP → PPi + dIMP  (cytosol)

51. 1-(5'-Phosphoribosyl)-5-amino-4-imidazolecarboxamide:pyrophosphate, EC 2.4.2.7
   PRPP + 5-Amino-4-imidazolecarboxyamide → PPi + AICAR  (cytosol)

52. 1-(5-Phosphoribosyl)-5-amino-4-carboxyimidazole:L-aspartate ligase, EC 6.3.2.6
   ATP + L-Aspartate + 5'-Phosphoribosyl-4-carboxy-5-aminoimidazole → ADP + Phosphate + 2 H+ + SAICAR  (cytosol)

53. rxn04456, EC 4.1.1.-
   H+ + 5-Hydroxy-2-oxo-4-ureido-2,5-dihydro-1H-imidazole-5-carboxylate → CO2 + Allantoin  (cytosol)

54. 5-carboxyamino-1-(5-phospho-D-ribosyl)imidazole carboxymutase, EC 5.4.99.18
   5'-Phosphoribosyl-4-carboxy-5-aminoimidazole → H+ + 5-phosphoribosyl-5-carboxyaminoimidazole  (cytosol)

55. Ribonucleotide reductase: GDP, EC 1.17.4.1
   GDP + trdrd → H2O + dGDP + trdox  (cytosol)

56. ATP:nucleoside-diphosphate phosphatransferase, EC 2.7.4.6
   ATP + dGDP ⇌ ADP + dGTP  (cytosol)

57. 2'-Deoxyguanosine 5'-triphosphate pyrophosphohydrolase, EC 3.6.1.19
   H2O + dGTP → PPi + dGMP  (cytosol)

58. 2'-Deoxyguanosine 5'-monophosphate phosphohydrolase, EC 3.1.3.5, 3.1.3.5
   H2O + dGMP → Phosphate + H+ + Deoxyguanosine  (cytosol)

59. dGTP triphosphohydrolase, EC 3.1.5.1
   H+ + Deoxyguanosine + Triphosphate → H2O + dGTP  (cytosol)

60. ATP:(d)GMP phosphotransferase, EC 2.7.4.12, 2.7.4.8
   ATP + dGMP ⇌ ADP + dGDP  (cytosol)

61. Ribonucleotide reductase: GTP, EC 1.17.4.2
   GTP + trdrd → H2O + dGTP + trdox  (cytosol)

Subsystem: Purine metabolism